One subsystem of iEint (maureencarey/paradigm), a genome-scale metabolic model of an organism or community that the file does not name: 7 reactions.
The model file names no subsystems; reactions are grouped by the subsystem or pathway that their identifiers have in BiGG, VMH, KEGG or MetaCyc, so a group may be only a fragment of its pathway.

reaction | equation | compartment | EC | gene rule | PMID
D-glycero-D-manno-hepose 1-phosphate adenyltransferase | ATP + D-Glycero-D-manno-heptose 1-phosphate + H+ -> ADP-D-glycero-D-manno-heptose + Diphosphate | cytoplasm | 2.7.7.70 | - | -
D-glycero-D-manno-heptose 7-phosphate kinase | ATP + D-Glycero-D-manno-heptose 7-phosphate -> ADP + D-Glycero-D-manno-heptose 1,7-bisphosphate + H+ | cytoplasm | - | - | -
Lipid (cold) A transport via ABC system (periplasm) | ATP [cytoplasm] + H2O [cytoplasm] + Cold adapted KDO(2)-lipid (A) [cytoplasm] -> ADP [cytoplasm] + H+ [cytoplasm] + Cold adapted KDO(2)-lipid (A) [extracellular] + Phosphate [cytoplasm] | several | - | - | -
Lipid A transport via ABC system (periplasm) | ATP [cytoplasm] + H2O [cytoplasm] + KDO(2)-lipid (A) [cytoplasm] -> ADP [cytoplasm] + H+ [cytoplasm] + KDO(2)-lipid (A) [extracellular] + Phosphate [cytoplasm] | several | - | - | -
Geobacter metallireucens modelified lipid A transport via ABC system (periplasm) | ATP [cytoplasm] + H2O [cytoplasm] + Heptosyl-glucosyl-heptosyl-heptosyl-kdo2-lipidA [cytoplasm] -> ADP [cytoplasm] + H+ [cytoplasm] + Heptosyl-glucosyl-heptosyl-heptosyl-kdo2-lipidA [extracellular] + Phosphate [cytoplasm] | several | - | - | -
Geobacter metallireucens modelified lipid A transport via ABC system (periplasm) | ATP [cytoplasm] + H2O [cytoplasm] + Heptosyl-glucosyl-heptosyl-heptosyl-kdo2-lipidA (glucosediamine) [cytoplasm] -> ADP [cytoplasm] + H+ [cytoplasm] + Heptosyl-glucosyl-heptosyl-heptosyl-kdo2-lipidA (glucosediamine) [extracellular] + Phosphate [cytoplasm] | several | - | - | -
Core oligosaccharide lipid A transport via ABC system (periplasm) | ATP [cytoplasm] + Core oligosaccharide lipid A [cytoplasm] + H2O [cytoplasm] -> ADP [cytoplasm] + Core oligosaccharide lipid A [extracellular] + H+ [cytoplasm] + Phosphate [cytoplasm] | several | - | - | -

Subsystem: Lipopolysaccharide Biosynthesis / Recycling